ROS detoxification in Escherichia coli cloneA i1
Subsystem of AGORA2 Escherichia coli cloneA i1, a genome-scale metabolic model of Escherichia coli cloneA i1, version 2.01. It holds 3 reactions and 7 genes.

1. Superoxide Dismutase, EC 1.15.1.1
   2 proton + 2 superoxide -> Hydrogen peroxide + O2  (cytosol)
   Genes: I01_RS02455 or (I01_RS13720 or WP_000007283.1) or I01_RS13760

2. hydrogen peroxide reductase (thioredoxin), EC 1.11.1.7
   Hydrogen peroxide + Reduced thioredoxin -> 2 Water + Oxidized thioredoxin  (cytosol)
   Genes: I01_RS03100

3. Hydrogen-Peroxide:Hydrogen-Peroxide Oxidoreductase Ec:1.11.1.6
   2 Hydrogen peroxide -> 2 Water + O2  (cytosol)
   Genes: (I01_RS02265 or I01_RS13360) or (I01_RS02265 or I01_RS13360)

Genes: I01_RS02455, I01_RS13720, WP_000007283.1, I01_RS13760, I01_RS03100, I01_RS02265, I01_RS13360